Streptomycin biosynthesis in Faecalibacterium prausnitzii 1 (metagenomic species pangenome msp_0301)
Subsystem of Gut microbiome atlas model msp_0301, a genome-scale metabolic model of Faecalibacterium prausnitzii 1 (metagenomic species pangenome msp_0301). It holds 7 reactions.
The model file names no subsystems; reactions are grouped by the subsystem or pathway that their identifiers have in BiGG, VMH, KEGG or MetaCyc, so a group may be only a fragment of its pathway.

reaction | equation | compartment | EC | gene rule | PMID
ATP:D-glucose 6-phosphotransferase | ATP + D-Glucose → ADP + D-glucose-6-phosphate | cytosol | 2.7.1.1, 2.7.1.2 | - | -
myo-Inositol:NAD+ 2-oxidoreductase | NADH + H+ + 2-Inosose → NAD + L-Inositol | cytosol | 1.1.1.18 | - | -
1D-myo-Inositol 3-phosphate phosphahydrolase | H2O + Inositol 3-phosphate → Phosphate + H+ + L-Inositol | cytosol | 3.1.3.25 | - | -
dTTP:alpha-D-glucose-1-phosphate thymidylyltransferase | Glucose-1-phosphate + TTP ⇌ PPi + dTDPglucose | cytosol | 2.7.7.24, 2.7.7.33 | - | -
dTDPglucose 4,6-hydro-lyase | dTDPglucose → H2O + dTDP-4-oxo-6-deoxy-D-glucose | cytosol | 4.2.1.46 | - | -
dTDP-4-dehydro-6-deoxy-D-glucose 3,5-epimerase | dTDP-4-oxo-6-deoxy-D-glucose ⇌ dTDP-4-oxo-L-rhamnose | cytosol | 5.1.3.13 | - | -
dTDP-6-deoxy-L-mannose:NADP+ 4-oxidoreductase | NADPH + H+ + dTDP-4-oxo-L-rhamnose → NADP + dTDP-rhamnose | cytosol | 1.1.1.133 | - | -